Model Exported from COBRA Toolbox (hongzhonglu/Unified_Yeast_GEMs_Database), a genome-scale metabolic model of Yarrowia lipolytica CLIB122: subsystems with one or two reactions

1. Endo 1 3 beta glucan glucohydrase
   1 3 beta D Glucan + H2O -> D_Glucose  (cytoplasm)
   Genes: COBRAProtein1
2. Exo 1 3 beta glucan glucohydrase
   1 3 beta D Glucan + H2O -> D_Glucose  (extracellular)
   Genes: COBRAProtein1
Subsystem: Starch Metabolism

1. biomass yarrowia carbon limiting
   0.281481 1 3 beta D Glucan + 23.09 H2O + 0.0296749 L_Aspartate + 23.09 ATP + 0.0482 AMP + 0.002047 Trehalose + 0.038228 L_Glutamate + 0.0192388 L_Arginine + 0.038228 L_Glutamine + 0.0978467 L_Alanine + 0.0922043 Glycine + 0.00691714 L_Methionine + 0.0336301 L_Proline + 0.0296749 L_Asparagine + 0.0368 CMP + 0.000586502 L_Cysteine + 0.00138578 dAMP + 0.00143552 dCMP + 0.00127005 dGMP + 0.00142452 dTMP + 0.0352507 Ergosterol + 0.259113 Chitin monomer + 0.0593 GMP + 0.00837799 L_Histidine + 0.0144342 L_Isoleucine + 0.0310067 L_Leucine + 0.0430829 L_Lysine + 0.07037 Mannan + 5.77476e-05 Phosphatidate yeast specific + 0.000346485 Phosphatidylcholine yeast specific + 0.000236765 phosphatidylethanolamine yeast specific + 0.0127395 L_Phenylalanine + 3.46485e-05 phosphatidylserine yeast specific + 7.50719e-05 phosphatidyl 1D myo inositol yeast specific + 0.0472168 L_Serine + 0.02 Sulfate + 0.0340926 L_Threonine + 0.000234034 triglyceride yeast specific + 0.000324783 L_Tryptophan + 0.0063004 L_Tyrosine + 0.0397 UMP + 0.0280692 L_Valine + 0.00302929 zymosterol -> 23.09 H + 23.09 Phosphate + 23.09 ADP  (cytoplasm)
2. biomass yarrowia nitrogen limiting
   0.257114 1 3 beta D Glucan + 20.31 H2O + 0.0262877 L_Aspartate + 20.31 ATP + 0.00143204 AMP + 0.0018698 Trehalose + 0.0321922 L_Glutamate + 0.0180653 L_Arginine + 0.0321922 L_Glutamine + 0.09496 L_Alanine + 0.0826186 Glycine + 0.00285954 L_Methionine + 0.0286881 L_Proline + 0.0262877 L_Asparagine + 0.00147812 CMP + 0.000519556 L_Cysteine + 0.0165139 dAMP + 0.0171067 dCMP + 0.0151347 dGMP + 0.0169755 dTMP + 0.0606508 Ergosterol + 0.236682 Chitin monomer + 0.00131524 GMP + 0.00703108 L_Histidine + 0.0137338 L_Isoleucine + 0.0288883 L_Leucine + 0.0315278 L_Lysine + 0.0642783 Mannan + 8.46894e-05 Phosphatidate yeast specific + 0.000577881 Phosphatidylcholine yeast specific + 0.000577881 phosphatidylethanolamine yeast specific + 0.0120134 L_Phenylalanine + 0.000109598 phosphatidylserine yeast specific + 0.00012554 phosphatidyl 1D myo inositol yeast specific + 0.0467481 L_Serine + 0.02 Sulfate + 0.0317907 L_Threonine + 0.000389106 triglyceride yeast specific + 0.000287711 L_Tryptophan + 0.00623786 L_Tyrosine + 0.0015337 UMP + 0.0259463 L_Valine + 0.00348438 zymosterol -> 20.31 H + 20.31 Phosphate + 20.31 ADP  (cytoplasm)
Subsystem: biomass

1. Asparaginyl tRNA synthetase, EC 6.1.1.22
   ATP + L_Asparagine + tRNA Asn -> AMP + Diphosphate + L Asparaginyl tRNA Asn  (cytoplasm)
   Genes: COBRAProtein118 and COBRAProtein119
2. asparaginyl tRNA synthetase miotchondrial, EC 6.1.1.22
   ATP + L_Asparagine + tRNA Asn -> AMP + Diphosphate + L Asparaginyl tRNA Asn  (mitochondrion)
   Genes: COBRAProtein118
Subsystem: Asparagine metabolism

1. chitin deacetylase
   H2O + Chitin monomer -> H + Acetate + Chitosan  (cytoplasm)
   Genes: COBRAProtein172
Subsystem: Aminosugar Metabolism

1. S Formylglutathione hydralase
   H2O + S_Formylglutathione <-> H + Formate + Reduced_glutathione  (cytoplasm)
   Genes: COBRAProtein565
2. formate dehydrogenase, EC 1.2.1.2
   NAD+ + Formate -> CO2 + Nicotinamide adenine dinucleotide reduced  (cytoplasm)
   Genes: COBRAProtein281 or COBRAProtein282 or COBRAProtein283 or COBRAProtein284 or COBRAProtein285 or COBRAProtein286 or COBRAProtein287
Subsystem: Methane Metabolism

1. glucosamine 6 phosphate deaminase, EC 3.5.99.6
   H2O + D Glucosamine 6 phosphate -> Ammonium + D Fructose 6 phosphate  (cytoplasm)
   Genes: COBRAProtein300
Subsystem: Glucosamine Metabolism

1. mannitol 1 phosphate 5 dehydrogenase, EC 1.1.1.17
   NAD+ + D Mannitol 1 phosphate <-> H + Nicotinamide adenine dinucleotide reduced + D Fructose 6 phosphate  (cytoplasm)
Subsystem: Mannitol Metabolism

1. oxygen transport peroxisome
   O2 [cytoplasm] <-> O2 [peroxisome]
Subsystem: Transport peroxisomal

1. Dicarboxylic-acid--CoA ligase (decandioate)
   Coenzyme_A + ATP + Decanedioate <-> AMP + Diphosphate + Decanedioyl-Coa  (peroxisome)
Subsystem: Dicarboxylic acid degradation (C10DCA)

1. Dicarboxylic-acid--CoA ligase (dodecandioate)
   Coenzyme_A + ATP + Dodecanedioate <-> AMP + Diphosphate + Dodecanedioyl-Coa  (peroxisome)
Subsystem: Dicarboxylic acid degradation (C12DCA)

1. Dicarboxylic-acid--CoA ligase (hexadecandioate)
   Coenzyme_A + ATP + DHexadecanedioate <-> AMP + Diphosphate + Hexadecanedioyl-Coa  (peroxisome)
Subsystem: Dicarboxylic acid degradation (C16DCA)